A KEGG organism pathway
Organism: Maribacter sp. 1_2014MBL_MicDiv (Prokaryotes > Bacteria > Bacteroidota > Maribacter)
The steps and any description are KEGG's general ones. This genome's genes are matched to them by orthology.

Reaction sequence 1 (genes listed for only part of it)
1) Acetyl-CoA + Oxaloacetate <=> Citrate. Citrate + CoA <=> Acetyl-CoA + H2O + Oxaloacetate (R00351, EC 2.3.3.1). Catalysed by citrate synthase: gltA (YQ22_11920).
2) Citrate <=> cis-Aconitate. Citrate <=> cis-Aconitate + H2O (R01325, EC 4.2.1.3). Catalysed by aconitate hydratase 2 / 2-methylisocitrate dehydratase: YQ22_13875; aconitate hydratase A / 2-methylisocitrate dehydratase: YQ22_13880.
3) cis-Aconitate <=> Isocitrate. Isocitrate <=> cis-Aconitate + H2O (R01900, EC 4.2.1.3). Catalysed by aconitate hydratase 2 / 2-methylisocitrate dehydratase: YQ22_13875; aconitate hydratase A / 2-methylisocitrate dehydratase: YQ22_13880.
4) Isocitrate => Glyoxylate. Reaction R00479. No gene is listed for this step.
5) Acetyl-CoA + Glyoxylate => (S)-Malate. Reaction R00472 or R00473 then R10612. No gene is listed for this step.
6) (S)-Malate <=> Oxaloacetate. (S)-Malate + NAD+ <=> Oxaloacetate + NADH + H+ (R00342, EC 1.1.1.37). Catalysed by malate dehydrogenase: YQ22_12685.

Reaction sequence 2
1) Propanoyl-CoA => (S)-Methylmalonyl-CoA. ATP + Propanoyl-CoA + HCO3- <=> ADP + Orthophosphate + (S)-Methylmalonyl-CoA (R01859, EC 6.4.1.3). Catalysed by propionyl-CoA carboxylase beta subunit: YQ22_09535.
2) (S)-Methylmalonyl-CoA => (R)-Methylmalonyl-CoA. (R)-Methylmalonyl-CoA <=> (S)-Methylmalonyl-CoA (R02765, EC 5.1.99.1). Catalysed by methylmalonyl-CoA/ethylmalonyl-CoA epimerase: YQ22_08010.
3) (R)-Methylmalonyl-CoA <=> Succinyl-CoA (R00833, EC 5.4.99.2). Catalysed by methylmalonyl-CoA mutase: YQ22_09605, YQ22_09610.

Further reactions
  Acetyl-CoA => Acetoacetyl-CoA. 2 Acetyl-CoA <=> CoA + Acetoacetyl-CoA (R00238, EC 2.3.1.9). Catalysed by acetyl-CoA C-acetyltransferase: YQ22_02395.
  (2S)-Ethylmalonyl-CoA <=> (2R)-Ethylmalonyl-CoA (R09979, EC 5.1.99.1). Catalysed by methylmalonyl-CoA/ethylmalonyl-CoA epimerase: YQ22_08010.
  Hydrogen peroxide => Oxygen. 2 Hydrogen peroxide <=> Oxygen + 2 H2O (R00009, EC 1.11.1.6). Catalysed by catalase: YQ22_17245, katE (YQ22_17570).
  Glycine => L-Serine. 5,10-Methylenetetrahydrofolate + Glycine + H2O <=> Tetrahydrofolate + L-Serine (R00945, EC 2.1.2.1). Catalysed by glycine hydroxymethyltransferase: glyA (YQ22_18525).
  Hydroxypyruvate => D-Glycerate. D-Glycerate + NAD+ <=> Hydroxypyruvate + NADH + H+ (R01388, EC 1.1.1.81). Catalysed by glyoxylate/hydroxypyruvate reductase: YQ22_17135.
  Hydroxypyruvate => D-Glycerate. D-Glycerate + NADP+ <=> Hydroxypyruvate + NADPH + H+ (R01392, EC 1.1.1.79, 1.1.1.81). Catalysed by glyoxylate/hydroxypyruvate reductase: YQ22_17135.
  Glycine => Ammonia. Glycine + Tetrahydrofolate + NAD+ <=> 5,10-Methylenetetrahydrofolate + Ammonia + CO2 + NADH + H+ (R01221, EC 1.4.1.27). Catalysed by glycine cleavage system P protein (glycine dehydrogenase): YQ22_11460; dihydrolipoyl dehydrogenase: YQ22_02710, YQ22_15735; glycine cleavage system T protein (aminomethyltransferase): YQ22_02445; glycine cleavage system H protein: YQ22_11150.
  Glycolaldehyde <=> Glycolate. Glycolaldehyde + NAD+ + H2O <=> Glycolate + NADH + H+ (R01333, EC 1.2.1.21). Catalysed by lactaldehyde dehydrogenase / glycolaldehyde dehydrogenase: YQ22_01715.
  Glycolate <=> Glyoxylate. Glycolate + NADP+ <=> Glyoxylate + NADPH + H+ (R00465, EC 1.1.1.79). Catalysed by glyoxylate/hydroxypyruvate reductase: YQ22_17135.
  L-Glutamate => L-Glutamine. ATP + L-Glutamate + Ammonia <=> ADP + Orthophosphate + L-Glutamine (R00253, EC 6.3.1.2). Catalysed by glutamine synthetase: YQ22_13060, YQ22_13065.
  Hydroxypyruvate <=> 2-Hydroxy-3-oxopropanoate (R01394, EC 5.3.1.22). Catalysed by hydroxypyruvate isomerase: YQ22_02890.
  D-Glycerate => 2-Phospho-D-glycerate. D-Glycerate + ATP <=> 2-Phospho-D-glycerate + ADP (R08572, EC 2.7.1.165). Catalysed by glycerate 2-kinase: YQ22_06305, YQ22_09560.
  Acetate => Acetyl-CoA. ATP + Acetate + CoA <=> AMP + Diphosphate + Acetyl-CoA (R00235, EC 6.2.1.1). Catalysed by acetyl-CoA synthetase: YQ22_14655.
  4-Hydroxy-2-oxoglutarate <=> Pyruvate + Glyoxylate (R00470, EC 4.1.3.42). Catalysed by 2-dehydro-3-deoxyphosphogluconate aldolase / (4S)-4-hydroxy-2-oxoglutarate aldolase: YQ22_05160.
  N-Formylderivatives => Formate. 10-Formyltetrahydrofolate + H2O <=> Formate + Tetrahydrofolate (R00944, EC 3.5.1.10). Catalysed by formyltetrahydrofolate deformylase: YQ22_13110.

This pathway is Glyoxylate and dicarboxylate metabolism - Maribacter sp. 1_2014MBL_MicDiv.
KEGG pathway marm00630
Class: Metabolism > Carbohydrate metabolism

Modules complete in this genome
  Glycine cleavage system (M00621)
